One subsystem of HOT1A3_NCBI_EC_numbers_gapfill_model_SEED_model (wosnat/HOT1A3-model), a genome-scale metabolic model of an organism or community that the file does not name: 16 reactions and 15 genes.
The model file names no subsystems; reactions are grouped by the subsystem or pathway that their identifiers have in BiGG, VMH, KEGG or MetaCyc, so a group may be only a fragment of its pathway.

1. ATP oxaloacetate carboxy lyase transphosphorylatingphosphoenolpyruvate forming, EC 4.1.1.49
   ATP + Oxaloacetate -> ADP + CO2 + Phosphoenolpyruvate  (cytosol_0)
   Genes: ACZ81_RS19265

2. ATP pyruvate 2 O phosphotransferase, EC 2.7.1.40
   ADP + Phosphoenolpyruvate + H+ -> ATP + Pyruvate  (cytosol_0)
   Genes: ACZ81_RS11765

3. pyruvate thiamin diphosphate acetaldehydetransferase decarboxylating, EC 1.2.4.1, 2.2.1.6, 4.1.1.1
   Pyruvate + TPP + H+ -> CO2 + 2-Hydroxyethyl-ThPP  (cytosol_0)
   Genes: ACZ81_RS02230 or ACZ81_RS18265 or ACZ81_RS14655

4. 2-(alpha-Hydroxyethyl)thiamine diphosphate:lipoamide, EC 1.2.4.1
   Lipoamide + 2-Hydroxyethyl-ThPP -> TPP + S-Acetyldihydrolipoamide  (cytosol_0)
   Genes: ACZ81_RS14655

5. acetyl-CoA:enzyme N6-(dihydrolipoyl)lysine S-acetyltransferase, EC 2.3.1.12
   CoA + S-Acetyldihydrolipoamide -> Acetyl-CoA + Dihydrolipoamide  (cytosol_0)
   Genes: ACZ81_RS14650

6. 2 phospho D glycerate hydro lyase phosphoenolpyruvate forming, EC 4.2.1.11
   2-Phospho-D-glycerate <-> H2O + Phosphoenolpyruvate  (cytosol_0)
   Genes: ACZ81_RS04575

7. D-Glyceraldehyde-3-phosphate:NAD+ oxidoreductase(phosphorylating), EC 1.2.1.12, 1.2.1.59
   NAD + Phosphate + Glyceraldehyde3-phosphate <-> NADH + H+ + 1,3-Bisphospho-D-glycerate  (cytosol_0)
   Genes: ACZ81_RS11690

8. ATP:3-phospho-D-glycerate 1-phosphotransferase, EC 2.7.2.3
   ADP + 1,3-Bisphospho-D-glycerate -> 3-Phosphoglycerate + ATP  (cytosol_0)
   Genes: unknown gene

9. 2-Phospho-D-glycerate 2,3-phosphomutase, EC 5.4.2.1, 5.4.2.11, 5.4.2.12
   2-Phospho-D-glycerate <-> 3-Phosphoglycerate  (cytosol_0)
   Genes: ACZ81_RS01630

10. D glyceraldehyde 3 phosphate aldose ketose isomerase, EC 5.3.1.1
   Glyceraldehyde3-phosphate <-> Glycerone-phosphate  (cytosol_0)
   Genes: ACZ81_RS09395

11. ATP beta D glucose 6 phosphotransferase, EC 2.7.1.1, 2.7.1.2
   ATP + beta-D-Glucose <-> ADP + H+ + beta-D-Glucose 6-phosphate  (cytosol_0)
   Genes: ACZ81_RS11740

12. beta-D-Glucose 6-phosphate ketol-isomerase, EC 5.3.1.9
   beta-D-Glucose 6-phosphate <-> D-fructose-6-phosphate  (cytosol_0)
   Genes: ACZ81_RS15045

13. alpha-D-Glucose 6-phosphate ketol-isomerase, EC 5.1.3.15, 5.3.1.9
   D-glucose-6-phosphate <-> beta-D-Glucose 6-phosphate  (cytosol_0)
   Genes: ACZ81_RS15045

14. Acetate:CoA ligase (AMP-forming), EC 6.2.1.1
   ATP + CoA + Acetate -> PPi + AMP + Acetyl-CoA + H+  (cytosol_0)
   Genes: ACZ81_RS16850

15. alpha-D-Glucose 1-phosphate 1,6-phosphomutase, EC 5.4.2.2, 5.4.2.5
   Glucose-1-phosphate <-> D-glucose-6-phosphate  (cytosol_0)
   Genes: ACZ81_RS07420

16. enzyme N6-(dihydrolipoyl)lysine:NAD+ oxidoreductase, EC 1.8.1.4
   NAD + Dihydrolipoamide-E <-> NADH + H+ + Enzyme N6-(lipoyl)lysine  (cytosol_0)
   Genes: ACZ81_RS14645

Subsystem: Glycolysis / Gluconeogenesis